Metabolic pathways - Salvia miltiorrhiza (redroot sage) (part 10 of 10)
KEGG pathway smil01100
Organism: Salvia miltiorrhiza (redroot sage) (Eukaryotes > Plants > Eudicots > Mint family)
The steps and any description are KEGG's general ones. This genome's genes are matched to them by orthology.
Only part of this genome's gene assignments is listed here.

Further reactions
  Tryparedoxin <=> Tryparedoxin disulfide. 2'-Deoxyribonucleoside diphosphate + Tryparedoxin disulfide + H2O <=> Ribonucleoside diphosphate + Tryparedoxin (R08363, EC 1.17.4.1). Catalysed by ribonucleoside-diphosphate reductase subunit M1: 130993720; ribonucleoside-diphosphate reductase subunit M2: 131020935.
  Protein lysine <=> Protein N6-methyl-L-lysine. Protein lysine + S-Adenosyl-L-methionine <=> Protein N6-methyl-L-lysine + S-Adenosyl-L-homocysteine (R03875, EC 2.1.1.354, 2.1.1.355, 2.1.1.356, 2.1.1.357, 2.1.1.368, 2.1.1.369). Catalysed by [histone H3]-lysine9 N-trimethyltransferase EHMT: 131008676; [histone H3]-lysine4/36 N-trimethyltransferase SMYD: 131011957; [histone H3]-lysine27 N-trimethyltransferase EZH2: 131000363; [histone H3]-lysine36 N-dimethyltransferase SETMAR: 130997538; [histone H3]-lysine4 N-trimethyltransferase ATXR3: 131009190; [histone H3]-lysine9 N-dimethyltransferase: 131003238; [histone H3]-lysine27 N-methyltransferase: 131014716.
  Protein N6-methyl-L-lysine <=> Protein N6,N6-dimethyl-L-lysine. S-Adenosyl-L-methionine + Protein N6-methyl-L-lysine <=> S-Adenosyl-L-homocysteine + Protein N6,N6-dimethyl-L-lysine (R04866, EC 2.1.1.354, 2.1.1.355, 2.1.1.356, 2.1.1.357, 2.1.1.368). Catalysed by [histone H3]-lysine9 N-trimethyltransferase EHMT: 131008676; [histone H3]-lysine4/36 N-trimethyltransferase SMYD: 131011957; [histone H3]-lysine27 N-trimethyltransferase EZH2: 131000363; [histone H3]-lysine36 N-dimethyltransferase SETMAR: 130997538; [histone H3]-lysine4 N-trimethyltransferase ATXR3: 131009190; [histone H3]-lysine9 N-dimethyltransferase: 131003238.
  Protein N6,N6-dimethyl-L-lysine <=> Protein N6,N6,N6-trimethyl-L-lysine. S-Adenosyl-L-methionine + Protein N6,N6-dimethyl-L-lysine <=> S-Adenosyl-L-homocysteine + Protein N6,N6,N6-trimethyl-L-lysine (R04867, EC 2.1.1.354, 2.1.1.355, 2.1.1.356). Catalysed by [histone H3]-lysine9 N-trimethyltransferase EHMT: 131008676; [histone H3]-lysine4/36 N-trimethyltransferase SMYD: 131011957; [histone H3]-lysine27 N-trimethyltransferase EZH2: 131000363; [histone H3]-lysine4 N-trimethyltransferase ATXR3: 131009190.
  Glutaminyl-tRNA <=> L-Glutamyl-tRNA(Gln). Glutaminyl-tRNA + L-Glutamate + Orthophosphate + ADP <=> L-Glutamyl-tRNA(Gln) + L-Glutamine + ATP + H2O (R03905, EC 6.3.5.7). Catalysed by aspartyl-tRNA(Asn)/glutamyl-tRNA(Gln) amidotransferase subunit A: 131012262; aspartyl-tRNA(Asn)/glutamyl-tRNA(Gln) amidotransferase subunit B: 130991822; aspartyl-tRNA(Asn)/glutamyl-tRNA(Gln) amidotransferase subunit C: 130994961.
  3'-CMP <=> Cytidine. 3'-CMP + H2O <=> Cytidine + Orthophosphate (R02370, EC 3.1.3.6). Catalysed by 5'/3'-nucleotidase: 130991338, 130991480, 130993027, 131001064.
  3-Hydroxyisovaleryl-CoA <=> 3-Methylcrotonyl-CoA. 3-Hydroxyisovaleryl-CoA <=> 3-Methylcrotonyl-CoA + H2O (R04137, EC 4.2.1.17). Catalysed by enoyl-CoA hydratase: 131024248.
  Globoside <=> alpha-D-Galactosyl-(1->4)-beta-D-galactosyl-(1->4)-beta-D-glucosyl-(1<->1)-ceramide. alpha-D-Galactosyl-(1->4)-beta-D-galactosyl-(1->4)-beta-D-glucosyl-(1<->1)-ceramide + N-Acetyl-D-galactosamine <=> Globoside + H2O (R04184, EC 3.2.1.52). Catalysed by hexosaminidase: 131015915, 131015928, 131022174.
  alpha-D-Galactosyl-(1->4)-beta-D-galactosyl-(1->4)-beta-D-glucosyl-(1<->1)-ceramide <=> Lactosylceramide. alpha-D-Galactosyl-(1->4)-beta-D-galactosyl-(1->4)-beta-D-glucosyl-(1<->1)-ceramide + H2O <=> D-Galactose + Lactosylceramide (R03618, EC 3.2.1.22). Catalysed by alpha-galactosidase: 130992996, 130997173, 131004973.
  (2S,3S)-3-Hydroxy-2-methylbutanoyl-CoA <=> 2-Methylbut-2-enoyl-CoA. (2S,3S)-3-Hydroxy-2-methylbutanoyl-CoA <=> 2-Methylbut-2-enoyl-CoA + H2O (R04204, EC 4.2.1.17). Catalysed by enoyl-CoA hydratase: 131024248.
  2-Methylbut-2-enoyl-CoA <=> (S)-2-Methylbutanoyl-CoA. (S)-2-Methylbutanoyl-CoA + Acceptor <=> 2-Methylbut-2-enoyl-CoA + Reduced acceptor (R03172, EC 1.3.8.7). Catalysed by acyl-CoA dehydrogenase: 131020999.
  2-Aminoethylphosphonate <=> CMP-2-aminoethylphosphonate. CTP + 2-Aminoethylphosphonate <=> Diphosphate + CMP-2-aminoethylphosphonate (R04247, EC 2.7.7.14). Catalysed by ethanolamine-phosphate cytidylyltransferase: 130988690, 131003725, 131016407.
  CMP-2-aminoethylphosphonate <=> Diacylglyceryl-2-aminoethylphosphonate. CMP-2-aminoethylphosphonate + 1,2-Diacyl-sn-glycerol <=> CMP + Diacylglyceryl-2-aminoethylphosphonate (R04920, EC 2.7.8.1). Catalysed by ethanolaminephosphotransferase: 130986297, 131015035.
  O-1-Alk-1-enyl-2-acyl-sn-glycero-3-phosphoethanolamine <=> 1-Alkenyl-2-acylglycerol. O-1-Alk-1-enyl-2-acyl-sn-glycero-3-phosphoethanolamine + H2O <=> 1-Alkenyl-2-acylglycerol + Ethanolamine phosphate (R07381, EC 3.1.4.3). Catalysed by phospholipase C: 130987802, 130992025, 131005334, 131020173, 131024474.
  O-1-Alk-1-enyl-2-acyl-sn-glycero-3-phosphoethanolamine <=> 1-Alkenyl-2-acylglycerol. O-1-Alk-1-enyl-2-acyl-sn-glycero-3-phosphoethanolamine + CMP <=> 1-Alkenyl-2-acylglycerol + CDP-ethanolamine (R07384, EC 2.7.8.1). Catalysed by ethanolaminephosphotransferase: 130986297, 131015035.
  O-1-Alk-1-enyl-2-acyl-sn-glycero-3-phosphoethanolamine <=> 2-Acyl-1-(1-alkenyl)-sn-glycero-3-phosphate. O-1-Alk-1-enyl-2-acyl-sn-glycero-3-phosphoethanolamine + H2O <=> 2-Acyl-1-(1-alkenyl)-sn-glycero-3-phosphate + Ethanolamine (R07385, EC 3.1.4.4). Catalysed by phospholipase D1/2: 130988293, 130988862, 130991639, 130992185, 130992295, 130993692, 130994642, 130994651, 130994653, 130995255, 130997476, 131001535, 131004219, 131008906, 131012981, 131021004, 131026071.
  Phosphatidylinositol-3,4,5-trisphosphate <=> 1-Phosphatidyl-D-myo-inositol 4,5-bisphosphate. Phosphatidylinositol-3,4,5-trisphosphate + H2O <=> 1-Phosphatidyl-D-myo-inositol 4,5-bisphosphate + Orthophosphate (R04513, EC 3.1.3.67). Catalysed by phosphatidylinositol-3,4,5-trisphosphate 3-phosphatase and dual-specificity protein phosphatase PTEN: 130989638.
  D-Galactosyl-N-acetyl-D-galactosaminyl-(N-acetylneuraminyl)-D-galactosyl-D-glucosylceramide <=> N-Acetyl-D-galactosaminyl-(N-acetylneuraminyl)-D-galactosyl-D-glucosylceramide. D-Galactosyl-N-acetyl-D-galactosaminyl-(N-acetylneuraminyl)-D-galactosyl-D-glucosylceramide + H2O <=> N-Acetyl-D-galactosaminyl-(N-acetylneuraminyl)-D-galactosyl-D-glucosylceramide + D-Galactose (R04633, EC 3.2.1.23). Catalysed by beta-galactosidase: 130991399.
  N-Acetyl-D-galactosaminyl-(N-acetylneuraminyl)-D-galactosyl-D-glucosylceramide <=> GM3. N-Acetyl-D-galactosaminyl-(N-acetylneuraminyl)-D-galactosyl-D-glucosylceramide + H2O <=> GM3 + N-Acetyl-D-galactosamine (R04586, EC 3.2.1.52). Catalysed by hexosaminidase: 131015915, 131015928, 131022174.
  5-Hydroxyindoleacetaldehyde <=> 5-Hydroxyindoleacetate. 5-Hydroxyindoleacetaldehyde + NAD+ + H2O <=> 5-Hydroxyindoleacetate + H+ + NADH (R04903, EC 1.2.1.3). Catalysed by aldehyde dehydrogenase (NAD+): 130986696, 130986702, 130992606, 130993649, 131011863, 131014047, 131014069, 131021187; aldehyde dehydrogenase family 7 member A1: 131004093.
  L-Selenocysteine <=> L-Selenocystathionine. O-Phosphorylhomoserine + L-Selenocysteine <=> L-Selenocystathionine + Orthophosphate (R04944, EC 2.5.1.48). Catalysed by cystathionine gamma-synthase: 130989577.
  L-Selenocystathionine <=> Selenohomocysteine. L-Selenocystathionine + H2O <=> Selenohomocysteine + Ammonia + Pyruvate (R04941, EC 4.4.1.13). Catalysed by cysteine-S-conjugate beta-lyase: 130991396, 130991400.
  Selenohomocysteine <=> L-Selenomethionine. Selenohomocysteine + 5-Methyltetrahydropteroyltri-L-glutamate <=> L-Selenomethionine + Tetrahydropteroyltri-L-glutamate (R09365, EC 2.1.1.14). Catalysed by 5-methyltetrahydropteroyltriglutamate--homocysteine methyltransferase: 131000282, 131000302, 131020424, 131020425.
  L-Selenomethionine <=> Methaneselenol. L-Selenomethionine + H2O <=> Methaneselenol + Ammonia + 2-Oxobutanoate (R04770, EC 4.4.1.11). Catalysed by methionine-gamma-lyase: 130992880.
  L-Selenomethionine <=> Se-Methylselenomethionine. S-Adenosyl-L-methionine + L-Selenomethionine <=> S-Adenosyl-L-homocysteine + Se-Methylselenomethionine (R04772, EC 2.1.1.12). Catalysed by methionine S-methyltransferase: 131014335, 131023667.
  L-Selenomethionine <=> Selenomethionyl-tRNA(Met). ATP + L-Selenomethionine + tRNA(Met) <=> AMP + Diphosphate + Selenomethionyl-tRNA(Met) (R04773, EC 6.1.1.10). Catalysed by methionyl-tRNA synthetase: 130986768, 130991992, 131001318.
  L-Selenocysteine <=> L-Selenocystathionine. O-Succinyl-L-homoserine + L-Selenocysteine <=> L-Selenocystathionine + Succinate (R04946, EC 2.5.1.48). Catalysed by cystathionine gamma-synthase: 130989577.
  GA1 <=> GA2. GA1 + H2O <=> GA2 + D-Galactose (R05112, EC 3.2.1.23). Catalysed by beta-galactosidase: 130991399.
  GA2 <=> Lactosylceramide. GA2 + H2O <=> Lactosylceramide + N-Acetyl-D-galactosamine (R03492, EC 3.2.1.52). Catalysed by hexosaminidase: 131015915, 131015928, 131022174.
  Guanosine 3'-phosphate <=> Guanosine. Guanosine 3'-phosphate + H2O <=> Guanosine + Orthophosphate (R02148, EC 3.1.3.6). Catalysed by 5'/3'-nucleotidase: 130991338, 130991480, 130993027, 131001064.
  trans-3-Chloroacrylic acid <=> trans-3-Chloroallyl aldehyde. trans-3-Chloroallyl aldehyde + H2O <=> trans-3-Chloroacrylic acid + 2 H+ (R05237, EC 1.2.1.3). Catalysed by aldehyde dehydrogenase (NAD+): 130986696, 130986702, 130992606, 130993649, 131011863, 131014047, 131014069, 131021187.
  trans-3-Chloroallyl aldehyde <=> trans-3-Chloro-2-propene-1-ol. trans-3-Chloro-2-propene-1-ol + NAD+ <=> trans-3-Chloroallyl aldehyde + NADH + H+ (R05233, EC 1.1.1.1). Catalysed by alcohol dehydrogenase: 131004415; S-(hydroxymethyl)glutathione dehydrogenase / alcohol dehydrogenase: 130990344, 131001971, 131013004.
  cis-3-Chloroacrylic acid <=> cis-3-Chloroallyl aldehyde. cis-3-Chloroallyl aldehyde + H2O <=> cis-3-Chloroacrylic acid + 2 H+ (R05238, EC 1.2.1.3). Catalysed by aldehyde dehydrogenase (NAD+): 130986696, 130986702, 130992606, 130993649, 131011863, 131014047, 131014069, 131021187.
  cis-3-Chloroallyl aldehyde <=> cis-3-Chloro-2-propene-1-ol. cis-3-Chloro-2-propene-1-ol + NAD+ <=> cis-3-Chloroallyl aldehyde + NADH + H+ (R05234, EC 1.1.1.1). Catalysed by alcohol dehydrogenase: 131004415; S-(hydroxymethyl)glutathione dehydrogenase / alcohol dehydrogenase: 130990344, 131001971, 131013004.
  Chloroacetic acid <=> Chloroacetaldehyde. Chloroacetaldehyde + NAD+ + H2O <=> Chloroacetic acid + NADH + H+ (R05286, EC 1.2.1.3). Catalysed by aldehyde dehydrogenase (NAD+): 130986696, 130986702, 130992606, 130993649, 131011863, 131014047, 131014069, 131021187.
  cis-2-Chloro-4-carboxymethylenebut-2-en-1,4-olide <=> 2-Chloromaleylacetate. cis-2-Chloro-4-carboxymethylenebut-2-en-1,4-olide + H2O <=> 2-Chloromaleylacetate (R05511, EC 3.1.1.45). Catalysed by carboxymethylenebutenolidase: 131009348.
  1-Phosphatidyl-1D-myo-inositol 3,5-bisphosphate <=> 1-Phosphatidyl-1D-myo-inositol 3-phosphate. ATP + 1-Phosphatidyl-1D-myo-inositol 3-phosphate <=> ADP + 1-Phosphatidyl-1D-myo-inositol 3,5-bisphosphate (R05802, EC 2.7.1.150). Catalysed by 1-phosphatidylinositol-3-phosphate 5-kinase: 130986484, 130988166, 130990381, 131009890, 131010106, 131013082, 131014823.
  L-Allothreonine <=> Glycine. L-Allothreonine <=> Glycine + Acetaldehyde (R06171, EC 4.1.2.48). Catalysed by threonine aldolase: 130997432.
  Cyanidin <=> Leucocyanidin. Cyanidin + Succinate + CO2 + 2 H2O <=> Leucocyanidin + 2-Oxoglutarate + Oxygen + H+ (R05036, EC 1.14.20.4). Catalysed by anthocyanidin synthase: 130994631.
  Leucocyanidin <=> Taxifolin. Leucocyanidin + NADP+ <=> Taxifolin + NADPH + H+ (R03636, EC 1.1.1.219). Catalysed by bifunctional dihydroflavonol 4-reductase/flavanone 4-reductase: 131004645.
  Leucocyanidin <=> Taxifolin. Leucocyanidin + 2-Oxoglutarate + Oxygen <=> Taxifolin + Succinate + CO2 + H2O (R05723, EC 1.14.20.4). Catalysed by anthocyanidin synthase: 130994631.
  1-(1-Alkenyl)-sn-glycero-3-phosphoethanolamine <=> O-1-Alk-1-enyl-2-acyl-sn-glycero-3-phosphoethanolamine. O-1-Alk-1-enyl-2-acyl-sn-glycero-3-phosphoethanolamine + H2O <=> 1-(1-Alkenyl)-sn-glycero-3-phosphoethanolamine + Carboxylate (R07379, EC 3.1.1.4). Catalysed by secretory phospholipase A2: 131021351, 131021364; TAG lipase / steryl ester hydrolase / phospholipase A2 / LPA acyltransferase: 130990189, 131001540.
  Teasterone <=> Cathasterone. Cathasterone + Oxygen + Reduced acceptor <=> Teasterone + H2O + Acceptor (R07431, EC 1.14.-.-). Catalysed by 3-epi-6-deoxocathasterone 23-monooxygenase: 130986714; 3-epi-6-deoxocathasterone 23-monooxygenase: 130991571.
  Cathasterone <=> 6-Oxocampestanol. 6-Oxocampestanol + Oxygen + NADPH <=> Cathasterone + NADP+ + H2O (R07430, EC 1.14.13.-). Catalysed by steroid 22S-hydroxylase: 130989157.
  Campestanol <=> 6-Deoxocathasterone. Campestanol + Oxygen + [Reduced NADPH---hemoprotein reductase] <=> 6-Deoxocathasterone + [Oxidized NADPH---hemoprotein reductase] + H2O (R07454, EC 1.14.14.178). Catalysed by steroid 22S-hydroxylase: 130989157.
  4-Fluoromuconolactone <=> 2-Maleylacetate. 4-Fluoromuconolactone + H2O <=> 2-Maleylacetate + Hydrofluoric acid (R08121, EC 3.1.1.45). Catalysed by carboxymethylenebutenolidase: 131009348.
  N-Acetyl-D-galactosamine <=> N-Acetyl-alpha-D-galactosamine 1-phosphate. N-Acetyl-D-galactosamine + ATP <=> N-Acetyl-alpha-D-galactosamine 1-phosphate + ADP (R08967, EC 2.7.1.157). Catalysed by N-acetylgalactosamine kinase: 131021044.
  Chlorophyll b <=> Chlorophyllide b. Chlorophyllide b + Phytyl diphosphate <=> Chlorophyll b + Diphosphate (R09067, EC 2.5.1.62). Catalysed by chlorophyll/bacteriochlorophyll a synthase: 131002620.
  Chlorophyll b <=> Chlorophyllide b. Chlorophyll b + H2O <=> Chlorophyllide b + Phytol (R09068, EC 3.1.1.14). Catalysed by chlorophyllase: 130992773.
  7(1)-Hydroxychlorophyll a <=> Chlorophyll a. 7(1)-Hydroxychlorophyll a + 2 Reduced ferredoxin + 2 H+ <=> Chlorophyll a + 2 Oxidized ferredoxin + H2O (R09071, EC 1.17.7.2). Catalysed by 7-hydroxymethyl chlorophyll a reductase: 130991832.
  Links Long-chain acyl-CoA and CoA. Long-chain acyl-CoA + H2O <=> Long-chain fatty acid + CoA (R09450, EC 3.1.2.2). Catalysed by acyl-coenzyme A thioesterase 1/2/4: 131020677.
  Leukotriene C4 <=> Leukotriene D4. Leukotriene C4 + H2O <=> Leukotriene D4 + L-Glutamate (R09875, EC 3.4.19.14). Catalysed by gamma-glutamyltranspeptidase / glutathione hydrolase / leukotriene-C4 hydrolase: 130986013, 130988527, 130993826, 130993886.
  Linamarin <=> Acetone cyanohydrin. Linamarin + H2O <=> Acetone cyanohydrin + beta-D-Glucose (R10040, EC 3.2.1.21). Catalysed by beta-glucosidase: 130986997, 131015985, 131022085; beta-glucosidase: 130997553, 131006746, 131020433, 131022759, 131023090, 131026613; beta-glucosidase: 130990302.
  Very-long-chain (3R)-3-hydroxyacyl-CoA <=> Very-long-chain 3-oxoacyl-CoA. Very-long-chain (3R)-3-hydroxyacyl-CoA + NADP+ <=> Very-long-chain 3-oxoacyl-CoA + NADPH + H+ (R10826, EC 1.1.1.330). Catalysed by 17beta-estradiol 17-dehydrogenase / very-long-chain 3-oxoacyl-CoA reductase: 130995542.
  Very-long-chain (3R)-3-hydroxyacyl-CoA <=> Very-long-chain trans-2,3-dehydroacyl-CoA. Very-long-chain (3R)-3-hydroxyacyl-CoA <=> Very-long-chain trans-2,3-dehydroacyl-CoA + H2O (R10827, EC 4.2.1.134). Catalysed by very-long-chain (3R)-3-hydroxyacyl-CoA dehydratase: 131000742, 131000754.
  1-Phosphatidyl-1D-myo-inositol 3,5-bisphosphate <=> 1-Phosphatidyl-1D-myo-inositol 5-phosphate. 1-Phosphatidyl-1D-myo-inositol 3,5-bisphosphate + H2O <=> 1-Phosphatidyl-1D-myo-inositol 5-phosphate + Orthophosphate (R10928, EC 3.1.3.95). Catalysed by myotubularin-related protein 1/2: 131006240.
  (S)-2-Aminobutanoate <=> 2-Oxobutanoate. (S)-2-Aminobutanoate + 2-Oxoglutarate <=> 2-Oxobutanoate + L-Glutamate (R10991, EC 2.6.1.42). Catalysed by branched-chain amino acid aminotransferase: 131001814, 131010660.
  (S)-2-Aminobutanoate <=> 2-Oxobutanoate. L-Alanine + 2-Oxobutanoate <=> Pyruvate + (S)-2-Aminobutanoate (R10992, EC 2.6.1.44). Catalysed by alanine-glyoxylate transaminase / (R)-3-amino-2-methylpropionate-pyruvate transaminase: 131002305, 131021738, 131021776, 131022766.
  (S)-2-Aminobutanoate <=> gamma-L-Glutamyl-L-2-aminobutyrate. ATP + L-Glutamate + (S)-2-Aminobutanoate <=> ADP + Orthophosphate + gamma-L-Glutamyl-L-2-aminobutyrate (R10993, EC 6.3.2.2). Catalysed by glutamate---cysteine ligase: 130985041, 131009216, 131015818.
  gamma-L-Glutamyl-L-2-aminobutyrate <=> Ophthalmate. ATP + gamma-L-Glutamyl-L-2-aminobutyrate + Glycine <=> ADP + Orthophosphate + Ophthalmate (R10994, EC 6.3.2.3). Catalysed by glutathione synthase: 131006109.
  (R)-3-(3,4-Dihydroxyphenyl)lactate <=> 3-(3,4-Dihydroxyphenyl)pyruvate. (R)-3-(3,4-Dihydroxyphenyl)lactate + NADP+ <=> 3-(3,4-Dihydroxyphenyl)pyruvate + NADPH + H+ (R12252, EC 1.1.1.237). Catalysed by hydroxyphenylpyruvate reductase: 130992480.
  Polyprenol <=> Dolichol. Dolichol + NADP+ <=> Polyprenol + NADPH + H+ (R12299, EC 1.3.1.94). Catalysed by 3-oxo-5-alpha-steroid 4-dehydrogenase 3 / polyprenol reductase: 131001621.
  Dolichol <=> Dolichyl phosphate. CTP + Dolichol <=> CDP + Dolichyl phosphate (R01018, EC 2.7.1.108). Catalysed by dolichol kinase: 131000086.
  Dolichal <=> ditrans,polycis-Polyprenal. Dolichal + NADP+ <=> ditrans,polycis-Polyprenal + NADPH + H+ (R13444, EC 1.3.1.94). Catalysed by 3-oxo-5-alpha-steroid 4-dehydrogenase 3 / polyprenol reductase: 131001621.
  C22972 <=> C22966 + Hexadecanoic acid. C22972 + H2O <=> C22966 + Hexadecanoic acid (R12687, EC 3.-.-.-). Catalysed by GPI inositol-deacylase: 130992319.
  C22966 <=> C22967. C22966 + H2O <=> C22967 + Unsaturated fatty acid (R13395, EC 3.1.1.-). Catalysed by post-GPI attachment to proteins factor 3: 130986039, 131024179.
  Daidzin <=> Daidzein. Daidzin + H2O <=> Daidzein + beta-D-Glucose (R13051, EC 3.2.1.21). Catalysed by beta-glucosidase: 130997553, 131006746, 131020433, 131022759, 131023090, 131026613; beta-glucosidase: 130990302.
  Acyl-[acyl-carrier protein] + Malonyl-[acyl-carrier protein] <=> 3-Oxoacyl-[acyl-carrier protein] + CO2 + Acyl-carrier protein (R02768, EC 2.3.1.179). Catalysed by 3-oxoacyl-[acyl-carrier-protein] synthase II: 131014913, 131024555.

Other genes on the map
  130985606: cytochrome b-c1 complex subunit Rieske-4, mitochondrial-like [K00411; EC 7.1.1.8]
  cob (18126264): ubiquinol-cytochrome c reductase cytochrome b subunit [K00412]
  131019403: cytochrome b-c1 complex subunit 6-like [K00416]
  131019407: cytochrome b-c1 complex subunit 6-like [K00416]
  131024998: cytochrome b-c1 complex subunit 7 [K00417]
  131024999: cytochrome b-c1 complex subunit 7 [K00417]
  131022554: ubiquinol-cytochrome c reductase subunit 9 [K00419]
  atpI (14675986): F-type H+-transporting ATPase subunit a [K02108]
  130995272: F-type H+-transporting ATPase subunit b [K02109]
  atpF (14675984): F-type H+-transporting ATPase subunit b [K02109]
  atp8 (18126409): F-type H+-transporting ATPase subunit b [K02109]
  atpH (14675985): F-type H+-transporting ATPase subunit c [K02110]
  atpA (14675983): F-type H+/Na+-transporting ATPase subunit alpha [K02111; EC 7.1.2.2, 7.2.2.1]
  atpB (14676019): F-type H+/Na+-transporting ATPase subunit beta [K02112; EC 7.1.2.2, 7.2.2.1]
  atpB (18126269): F-type H+/Na+-transporting ATPase subunit beta [K02112; EC 7.1.2.2, 7.2.2.1]
  130994309: ATP synthase delta chain, chloroplastic-like [K02113]
  atpE (14676018): F-type H+-transporting ATPase subunit epsilon [K02114]
  atpE (18126270): F-type H+-transporting ATPase subunit epsilon [K02114]
  atp6 (18126378): F-type H+-transporting ATPase subunit a [K02126]
  atp9 (18126391): F-type H+-transporting ATPase subunit c [K02128]
  atp1 (18126294): F-type H+-transporting ATPase subunit alpha [K02132]
  131020329: ATP synthase subunit gamma, mitochondrial-like [K02136]
  131000693: ATP synthase subunit d, mitochondrial [K02138]
  131001868: V-type proton ATPase subunit H-like [K02144]
  131016883: V-type proton ATPase subunit H-like [K02144]
  130989559: V-type proton ATPase catalytic subunit A-like [K02145; EC 7.1.2.2]
  131013065: V-type proton ATPase catalytic subunit A [K02145; EC 7.1.2.2]
  130989274: V-type proton ATPase subunit B 2 isoform X1 [K02147]
  131020898: V-type proton ATPase subunit B2-like isoform X1 [K02147]
  130987898: V-type proton ATPase subunit C-like [K02148]
  131020206: V-type proton ATPase subunit C-like [K02148]
  130985733: V-type proton ATPase subunit D-like [K02149]
  131022724: V-type proton ATPase subunit D-like [K02149]
  131000231: V-type proton ATPase subunit E-like isoform X1 [K02150]
  131003732: V-type proton ATPase subunit E2-like [K02150]
  131016410: V-type proton ATPase subunit E-like [K02150]
  131021918: V-type proton ATPase subunit E-like [K02150]
  131001787: V-type proton ATPase subunit F isoform X1 [K02151]
  131006245: V-type proton ATPase subunit G 1 [K02152]
  131010209: V-type proton ATPase subunit G-like [K02152]
  131014768: V-type proton ATPase subunit G 1-like [K02152]
  130986235: V-type proton ATPase subunit e1 [K02153]
  131000014: V-type proton ATPase subunit a1-like isoform X1 [K02154]
  131000703: V-type proton ATPase subunit a1-like [K02154]
  131005473: V-type proton ATPase subunit a3 [K02154]
  130986623: V-type proton ATPase 16 kDa proteolipid subunit [K02155]
  130996668: V-type proton ATPase 16 kDa proteolipid subunit-like [K02155]
  131001006: V-type proton ATPase 16 kDa proteolipid subunit [K02155]
  131005520: V-type proton ATPase 16 kDa proteolipid subunit [K02155]
  131010376: V-type proton ATPase 16 kDa proteolipid subunit [K02155]
  131012820: V-type proton ATPase 16 kDa proteolipid subunit-like [K02155]
  cox1 (18126368): cytochrome c oxidase subunit 1 [K02256; EC 7.1.1.9]
  131001638: cytochrome c oxidase assembly protein subunit 11 [K02258]
  131013320: cytochrome c oxidase assembly protein subunit 17 [K02260]
  cox2 (18126272): cytochrome c oxidase subunit 2 [K02261]
  cox3 (18126408): cytochrome c oxidase subunit 3 [K02262]
  131001803: cytochrome c oxidase subunit 6a [K02266]
  131005019: uncharacterized protein LOC131005019 isoform X1 [K02267]
  petA (14676025): apocytochrome f [K02634]
  130998550: cytochrome b6 [K02635]
  petB (14676044): cytochrome b6 [K02635]
  130996822: cytochrome b6-f complex subunit 4 [K02637]
  petD (14676045): cytochrome b6-f complex subunit 4 [K02637]
  petG (14676031): cytochrome b6-f complex subunit 5 [K02640]
  petG (18126276): cytochrome b6-f complex subunit 5 [K02640]
  130991501: photosystem I subunit II [K02692]
  131026312: photosystem I subunit III [K02694]
  130992478: photosystem I subunit VI [K02695]
  psaI (14676022): photosystem I subunit VIII [K02696]
  psaJ (14676034): photosystem I subunit IX [K02697]
  130985131: photosystem I subunit X [K02698]
  130999372: photosystem I subunit XI [K02699]
  130989942: photosystem I subunit PsaN [K02701]
  130996819: photosystem II CP47 chlorophyll apoprotein [K02704]
  psbB (14676040): photosystem II CP47 chlorophyll apoprotein [K02704]
  psbC (14675999): photosystem II CP43 chlorophyll apoprotein [K02705]
  psbE (14676029): photosystem II cytochrome b559 subunit alpha [K02707]
  psbF (14676028): photosystem II cytochrome b559 subunit beta [K02708]
  psbH (14676043): photosystem II PsbH protein [K02709]
  psbI (14675979): photosystem II PsbI protein [K02710]
  psbJ (14676026): photosystem II PsbJ protein [K02711]
  psbK (14675978): photosystem II PsbK protein [K02712]
  psbL (14676027): photosystem II PsbL protein [K02713]
  psbT (14676041): photosystem II PsbT protein [K02718]
  131025371: photosystem II PsbY protein [K02723]
  psbZ (14676001): photosystem II PsbZ protein [K02724]
  131023958: photosystem II 22kDa protein [K03542]
  130992209: V-type proton ATPase subunit c''2 [K03661]
  130992351: V-type proton ATPase subunit c''2-like [K03661]
  petN (14675992): cytochrome b6-f complex subunit 8 [K03689]
  131001841: NADH dehydrogenase (ubiquinone) Fe-S protein 4 [K03937]
  131000436: NADH dehydrogenase (ubiquinone) Fe-S protein 5 [K03938]
  130993280: NADH dehydrogenase (ubiquinone) Fe-S protein 6 [K03939]
  131000765: NADH dehydrogenase (ubiquinone) 1 alpha subcomplex subunit 2 [K03946]
  130993432: NADH dehydrogenase (ubiquinone) 1 alpha subcomplex subunit 5 [K03949]
  131022443: NADH dehydrogenase (ubiquinone) 1 alpha subcomplex subunit 6 [K03950]
  131004025: NADH dehydrogenase (ubiquinone) 1 alpha subcomplex subunit 8 [K03952]
  131000080: NADH dehydrogenase (ubiquinone) 1 alpha subcomplex subunit 9 [K03953]
  131015830: acyl carrier protein 1, mitochondrial [K03955]
  130996217: NADH dehydrogenase (ubiquinone) 1 beta subcomplex subunit 7 [K03963]
  131020314: NADH dehydrogenase (ubiquinone) 1 beta subcomplex subunit 10 [K03966]
  131008670: GPI-anchor transamidase subunit GAA1 [K05289]
  131012266: GPI-anchor transamidase subunit K [K05290]
  131023522: GPI-anchor transamidase subunit T [K05292]
  130994677: GPI-anchor transamidase subunit U [K05293]
  131010294: cytochrome c [K08738]
  131023704: cytochrome c [K08738]
  131009314: photosystem II Psb27 protein [K08902]
  130986095: photosystem I subunit V [K08905]
  131026320: cytochrome c6 [K08906]
  131014940: light-harvesting complex I chlorophyll a/b binding protein 1 [K08907]
  130987813: photosystem I chlorophyll a/b-binding protein 6, chloroplastic isoform X1 [K08908]
  131005416: chlorophyll a-b binding protein 8, chloroplastic-like [K08909]
  131010847: light-harvesting complex I chlorophyll a/b binding protein 5 [K08911]
  130985318: chlorophyll a-b binding protein of LHCII type 1 [K08912]
  131009548: light-harvesting complex II chlorophyll a/b binding protein 2 [K08913]
  131007823: light-harvesting complex II chlorophyll a/b binding protein 3 [K08914]
  130992405: light-harvesting complex II chlorophyll a/b binding protein 4 [K08915]
  131010364: light-harvesting complex II chlorophyll a/b binding protein 5 [K08916]
  131019439: light-harvesting complex II chlorophyll a/b binding protein 6 [K08917]
  131000922: omega-6 fatty acid desaturase / acyl-lipid omega-6 desaturase (Delta-12 desaturase) [K10256; EC 1.14.19.6, 1.14.19.22]
  131016128: NADH dehydrogenase (ubiquinone) 1 alpha subcomplex subunit 12 [K11352]
  130991921: NADH dehydrogenase (ubiquinone) 1 alpha subcomplex subunit 13 [K11353]
  130995349: light-harvesting complex II chlorophyll a/b binding protein 7 [K14172]
  131020489: alpha-1,4-fucosyltransferase [K14412; EC 2.4.1.65]
  130995792: beta-1,3-galactosyltransferase [K14413; EC 2.4.1.-]
  130986309: probable isoprenylcysteine alpha-carbonyl methylesterase ICMEL2 [K15889; EC 3.1.1.-]
  131024456: probable isoprenylcysteine alpha-carbonyl methylesterase ICMEL2 isoform X1 [K15889; EC 3.1.1.-]
  131000799: membrane-bound O-acyltransferase gup1-like isoform X1 [K25162]
  131022097: membrane-bound O-acyltransferase gup1-like isoform X1 [K25162]

Modules complete in this genome
  Lysine biosynthesis, DAP aminotransferase pathway, aspartate => lysine (M00527)
  Tocopherol/tocotorienol biosynthesis, homogentisate + phytyl/geranylgeranyl-PP => tocopherol/tocotorienol (M00112)
  Jasmonic acid biosynthesis (M00113)
  Valine/isoleucine biosynthesis, pyruvate => valine / 2-oxobutanoate => isoleucine (M00019)
  Serine biosynthesis, glycerate-3P => serine (M00020)
  Cysteine biosynthesis, serine => cysteine (M00021)
  Shikimate pathway, phosphoenolpyruvate + erythrose-4P => chorismate (M00022)
  Tryptophan biosynthesis, chorismate => tryptophan (M00023)
  Riboflavin biosynthesis, plants and bacteria, GTP => riboflavin/FMN/FAD (M00125)
  Ethylene biosynthesis, methionine => ethylene (M00368)
  C10-C20 isoprenoid biosynthesis, bacteria (M00364)
  C10-C20 isoprenoid biosynthesis, plants (M00366)
  Ornithine biosynthesis, glutamate => ornithine (M00028)
  Pyrimidine degradation, uracil => beta-alanine, thymine => 3-aminoisobutanoate (M00046)
  De novo purine biosynthesis, PRPP + glutamine => IMP (M00048)
  Adenine ribonucleotide biosynthesis, IMP => ADP,ATP (M00049)
  Pyrimidine ribonucleotide biosynthesis, UMP => UDP/UTP,CDP/CTP (M00052)
  Inositol phosphate metabolism, Ins(1,3,4)P3 => phytate (M00132)
  Deoxyribonucleotide biosynthesis, ADP/GDP/CDP/UDP => dATP/dGTP/dCTP/dUTP (M00053)
  Methionine salvage pathway (M00034)
  beta-Oxidation, acyl-CoA synthesis (M00086)
  Flavanone biosynthesis, phenylalanine => naringenin (M00137)
  Flavonoid biosynthesis, naringenin => pelargonidin (M00138)
  NADH:ubiquinone oxidoreductase, mitochondria (M00142)
  Monolignol biosynthesis, phenylalanine/tyrosine => monolignol (M00039)
  Tyrosine degradation, tyrosine => homogentisate (M00044)
  NAD(P)H:quinone oxidoreductase, chloroplasts and cyanobacteria (M00145)
  Citrate cycle, first carbon oxidation, oxaloacetate => 2-oxoglutarate (M00010)
  Glyoxylate cycle (M00012)
  Glycolysis, core module involving three-carbon compounds (M00002)
  Gluconeogenesis, oxaloacetate => fructose-6P (M00003)
  PRPP biosynthesis, ribose-5P => PRPP (M00005)
  Glycolysis (Embden-Meyerhof pathway), glucose => pyruvate (M00001)
  Glutathione biosynthesis, glutamate => glutathione (M00118)
  Fatty acid elongation in endoplasmic reticulum (M00415)
  Pentose phosphate pathway, non-oxidative phase, fructose-6P => ribose-5P (M00007)
  Proline biosynthesis, glutamate => proline (M00015)
  Coenzyme A biosynthesis, pantothenate => CoA (M00120)
  Heme biosynthesis, plants and bacteria, glutamate => heme (M00121)
  Biotin biosynthesis, pimeloyl-ACP/CoA => biotin (M00123)
  C5 isoprenoid biosynthesis, mevalonate pathway (M00095)
  C5 isoprenoid biosynthesis, non-mevalonate pathway (M00096)
  Acylglycerol degradation (M00098)
  Sphingosine biosynthesis (M00099)
  Sphingosine degradation (M00100)
  C4-dicarboxylic acid cycle, phosphoenolpyruvate carboxykinase type (M00170)
  C4-dicarboxylic acid cycle, NAD - malic enzyme type (M00171)
  C4-dicarboxylic acid cycle, NADP - malic enzyme type (M00172)
  Cytochrome bc1 complex respiratory unit (M00151)
  UDP-Glc biosynthesis, Glc => UDP-Glc (M00549)
  Betaine biosynthesis, choline => betaine (M00555)
  Glycine cleavage system (M00621)
  Assimilatory nitrate reduction, nitrate => ammonia (M00531)
  Photorespiration (M00532)
  N-glycosylation by oligosaccharyltransferase (M00072)
  Isoleucine biosynthesis, threonine => 2-oxobutanoate => isoleucine (M00570)
  F-type ATPase, prokaryotes and chloroplasts (M00157)
  Leucine biosynthesis, 2-oxoisovalerate => 2-oxoisocaproate (M00432)
  Pectin degradation (M00081)
  Fatty acid biosynthesis, initiation (M00082)
  Fatty acid biosynthesis, elongation (M00083)
  Photosystem II (M00161)
  CAM (Crassulacean acid metabolism), dark (M00168)
  Pyruvate oxidation, pyruvate => acetyl-CoA (M00307)
  beta-Oxidation (M00087)
  Triacylglycerol biosynthesis (M00089)
  Phosphatidylethanolamine (PE) biosynthesis, ethanolamine => PE (M00092)
  Ceramide biosynthesis (M00094)
  Reductive pentose phosphate cycle (Calvin cycle) (M00165)
  CAM (Crassulacean acid metabolism), light (M00169)
  Arginine biosynthesis, ornithine => arginine (M00844)
  Glycogen biosynthesis, glucose-1P => glycogen/starch (M00854)
  Lipoic acid biosynthesis, plants and bacteria, octanoyl-ACP => dihydrolipoyl-E2/H (M00881)
  Molybdenum cofactor biosynthesis, GTP => molybdenum cofactor (M00880)
  UDP-GlcNAc biosynthesis, eukaryotes, Fru-6P => UDP-GlcNAc (M00892)
  Pyrimidine deoxyribonucleotide biosynthesis, UDP => dTTP (M00938)
  Proline metabolism (M00972)
  Phytosterol biosynthesis, squalene 2,3-epoxide => campesterol/sitosterol (M00917)
  Thiamine biosynthesis, plants, AIR (+ NAD+) => TMP/thiamine/TPP (M00897)
  Thiamine salvage pathway, HMP/HET => TMP (M00899)
  Gibberellin A4/A1 biosynthesis, plants, GA12/GA53 => GA4/GA1 (M00928)
  UDP-L-Ara biosynthesis, L-Ala => UDP-L-Ala (M00998)
  GDP-L-Fuc biosynthesis, GDP-Man => GDP-L-Fuc (M01016)
  UDP-Xyl/L-Ara biosynthesis, UDP-Glc => UDP-Xyl => UDP-L-Ala (M00997)
  Lutein biosynthesis, plants, lycopene => lutein (M01040)
  UDP-GlcA/GalA biosynthesis, UDP-Glc => UDP-GlcA => UDP-GalA (M00999)
  Sulfoquinovosyldiacylglycerol (SQDG) biosynthesis, glucose-1P => SQDG (M01048)
  UDP-L-Rha biosynthesis, UDP-Glc => UDP-L-Rha (M01021)
  UDP-GlcA biosynthesis, myo-inositol => GlcA => UDP-GlcA (M00994)
  Xanthophyll cycle (M01046)
  UDP-GlcNAc biosynthesis, GlcNAc => UDP-GlcNAc (M01003)
  GDP-Man biosynthesis, Man => GDP-Man (M01015)
  Zeaxanthin biosynthesis, lycopene => beta-carotene => zeaxanthin (M01045)
  GDP-L-Fuc biosynthesis, L-Fuc => GDP-L-Fuc (M01001)
  GDP-Man biosynthesis, Fru-6P => GDP-Man (M01000)
